Fluorobenzoate degradation in Nocardia nova
Subsystem of 37330.24 (emmamglass/ProbioticsAndWomensHealth), a genome-scale metabolic model of Nocardia nova. It holds 7 reactions and 17 genes.
The model file names no subsystems; reactions are grouped by the subsystem or pathway that their identifiers have in BiGG, VMH, KEGG or MetaCyc, so a group may be only a fragment of its pathway.
Identifiers like llu:AKJ09_01258 are KEGG genes, often of other species, which seem to stand in for this genome's matching genes.

1. 5-fluoromuconolactone lactonohydrolase, EC 3.1.1.45
   5-Fluoromuconolactone + H2O <-> F- + 2 H+ + Maleylacetate  (cytosol)
   Genes: llu:AKJ09_01258 or nah:F5544_16745 or slk:SLUN_02130 or iod:EJO50_03545 or srj:SRO_0439 or nno:NONO_c01900 or stri:C7M71_003025 or kbs:EPA93_10170 or dpg:DESPIGER_0862 or thc:TCCBUS3UF1_17280 or tpx:Turpa_0281 or noe:CLI64_14880 or nsr:NS506_07712 or nno:NONO_c12770

2. 4-fluoromuconolactone lactonohydrolase, EC 3.1.1.45
   4-Fluoromuconolactone + H2O <-> 2 H+ + F- + Maleylacetate  (cytosol)
   Genes: llu:AKJ09_01258 or nah:F5544_16745 or slk:SLUN_02130 or iod:EJO50_03545 or srj:SRO_0439 or nno:NONO_c01900 or stri:C7M71_003025 or kbs:EPA93_10170 or dpg:DESPIGER_0862 or thc:TCCBUS3UF1_17280 or tpx:Turpa_0281 or noe:CLI64_14880 or nsr:NS506_07712 or nno:NONO_c12770

3. 4-fluorobenzoate,NADH:oxygen oxidoreductase (1,2-hydroxylating), EC 1.14.12.10
   4-Fluorobenzoate + NADH + O2 + H+ <-> 4-Fluorocyclohexadiene-cis,cis-1,2-diol-1-carboxylate + NAD  (cytosol)
   Genes: bdl:AK34_5716 or rhb:NY08_2277 or rhz:RHPLAN_32520

4. 2-fluorobenzoate,NADH:oxygen oxidoreductase (1,2-hydroxylating), EC 1.14.12.10
   2-Fluorobenzoate + NADH + O2 + H+ <-> 2-Fluorocyclohexadiene-cis,cis-1,2-diol-1-carboxylate + NAD  (cytosol)
   Genes: bdl:AK34_5716 or rhb:NY08_2277 or rhz:RHPLAN_32520

5. 3-fluorobenzoate,NADH:oxygen oxidoreductase (1,2-hydroxylating), EC 1.14.12.10
   3-Fluorobenzoate + NADH + O2 + H+ <-> 3-Fluorocyclohexadiene-cis,cis-1,2-diol-1-carboxylate + NAD  (cytosol)
   Genes: bdl:AK34_5716 or rhb:NY08_2277 or rhz:RHPLAN_32520

6. 2-fluorobenzoate,NADH:oxygen oxidoreductase (1,2-hydroxylating), EC 1.14.12.10
   NADH + O2 + H+ + 2-Fluorobenzoate <-> 6-Fluorocyclohexadiene-cis,cis-1,2-diol-1-carboxylate + NAD  (cytosol)
   Genes: bdl:AK34_5716 or rhb:NY08_2277 or rhz:RHPLAN_32520

7. 3-fluorobenzoate,NADH:oxygen oxidoreductase (1,2-hydroxylating), EC 1.14.12.10
   NADH + O2 + H+ + 3-Fluorobenzoate <-> 5-Fluorocyclohexadiene-cis,cis-1,2-diol-1-carboxylate + NAD  (cytosol)
   Genes: bdl:AK34_5716 or rhb:NY08_2277 or rhz:RHPLAN_32520